Lactobacillus plantarum strain UC8491 (Tjmoutinho/Lactobacillus): Ubiquinone and other terpenoid-quinone biosynthesis
Organism: Lactiplantibacillus plantarum
7 reactions and 8 genes.
The model file names no subsystems; reactions are grouped by the subsystem or pathway that their identifiers have in BiGG, VMH, KEGG or MetaCyc, so a group may be only a fragment of its pathway.

1. L-Tyrosine:2-oxoglutarate aminotransferase (rxn00527_c), EC 2.6.1.1, 2.6.1.5, 2.6.1.57
   2-Oxoglutarate + L-Tyrosine ⇌ L-Glutamate + p-hydroxyphenylpyruvate  (cytosol)
   Genes: (1590_._262_._peg_._1147 or 1590_._262_._peg_._1998 or 1590_._262_._peg_._1999 or 1590_._262_._peg_._2394 or 1590_._262_._peg_._3053 or 1590_._262_._peg_._3055 or 1590_._262_._peg_._3214) or 1590_._262_._peg_._1900

2. all-trans-octaprenyl-diphosphate:4-hydroxybenzoate 3-octaprenyltransferase (rxn03893_c), EC 2.5.1.-, 2.5.1.39
   4-Hydroxybenzoate + Farnesylfarnesylgeraniol → PPi + H+ + 3-Octaprenyl-4-hydroxybenzoate  (cytosol)

3. 3-octaprenyl-4-hydroxybenzoate carboxy-lyase (rxn03393_c), EC 4.1.1.-
   H+ + 3-Octaprenyl-4-hydroxybenzoate → CO2 + 2-Octaprenylphenol  (cytosol)

4. rxn03397_c, EC 2.1.1.201
   S-Adenosyl-L-methionine + 2-Octaprenyl-6-methoxy-1,4-benzoquinone → S-Adenosyl-homocysteine + H+ + 2-Octaprenyl-3-methyl-6-methoxy-1,4-benzoquinone  (cytosol)

5. 2-Octaprenyl-3-methyl-6-methoxy-1,4-benzoquinone ,NADPH2:oxygen oxidoreductase (rxn04139_c), EC 1.14.13.-
   NADPH + O2 + H+ + 2-Octaprenyl-3-methyl-6-methoxy-1,4-benzoquinone → H2O + NADP + 2-Octaprenyl-3-methyl-5-hydroxy-6-methoxy-1,4-benzoquinone  (cytosol)

6. 3-demethylubiquinone-9 3-o-methyltransferase (rxn11946_c), EC 2.1.1.64
   S-Adenosyl-L-methionine + 2-Octaprenyl-3-methyl-5-hydroxy-6-methoxy-1,4-benzoquinone → S-Adenosyl-homocysteine + H+ + Ubiquinone-8  (cytosol)

7. S-adenosyl-L-methionine:3-(all-trans-octaprenyl)benzene-1,2-diol 2-O-methyltransferase (rxn03395_c), EC 2.1.1.222
   S-Adenosyl-L-methionine + 2-Octaprenyl-6-hydroxyphenol → S-Adenosyl-homocysteine + H+ + 2-Octaprenyl-6-methoxyphenol  (cytosol)

Genes: 1590_._262_._peg_._1147, 1590_._262_._peg_._1998, 1590_._262_._peg_._1999, 1590_._262_._peg_._2394, 1590_._262_._peg_._3053, 1590_._262_._peg_._3055, 1590_._262_._peg_._3214, 1590_._262_._peg_._1900